Histidine metabolism in an organism or community that the file does not name
Subsystem of album_for_community (mishakula-group/Dechloromonas_agitata_GSM), a genome-scale metabolic model of an organism or community that the file does not name. It holds 14 reactions and 17 genes.
The model file names no subsystems; reactions are grouped by the subsystem or pathway that their identifiers have in BiGG, VMH, KEGG or MetaCyc, so a group may be only a fragment of its pathway.

reaction | equation | compartment | EC | gene rule | PMID
rxn02320_c: 5-Amino-2-oxopentanoate:2-oxoglutarate aminotransferase | 2-Oxoglutarate-c + L-histidinol-phosphate-c ⇌ L-Glutamate-c + imidazole-acetol-phosphate-c | cytosol | 2.6.1.9 | Malb_3901 and Malb_4019 | -
rxn01639_c: N-Formimino-L-glutamate formiminohydrolase | L-Glutamate-c + Formamide-c → H2O-e + N-Formimino-L-glutamate-c | cytosol | 3.5.3.8 | Malb_2387 | -
rxn01641_c: 5-Formiminotetrahydrofolate:L-glutamate N-formiminotransferase | L-Glutamate-c + 5-Formiminotetrahydrofolate-c ⇌ Tetrahydrofolate-c + N-Formimino-L-glutamate-c | cytosol | 2.1.2.5 | Malb_3819 | -
rxn02160_c: L-Histidinol-phosphate phosphohydrolase | H2O-e + L-histidinol-phosphate-c → Phosphate-e + L-Histidinol-c | cytosol | 3.1.3.15 | Malb_574 | -
rxn02159_c: L-Histidinol:NAD+ oxidoreductase | NAD-c + L-Histidinol-c ⇌ H-e + NADH-c + L-Histidinal-c | cytosol | 1.1.1.23 | Malb_3146 or Malb_3146 | -
rxn00863_c: L-Histidinal:NAD+ oxidoreductase | H2O-e + NAD-c + L-Histidinal-c → 2 H-e + NADH-c + L-Histidine-c | cytosol | 1.1.1.23 | Malb_3146 or Malb_3146 | -
rxn03175_c: N-(5'-Phospho-D-ribosylformimino)-5-amino-1- | H-e + phosphoribosylformiminoaicar-phosphate-c ⇌ phosphoribulosylformimino-AICAR-phosphate-c | cytosol | 5.3.1.16 | Malb_683 | -
rxn03135_c: Imidazole-glycerol-3-phosphate synthase | L-Glutamine-c + phosphoribulosylformimino-AICAR-phosphate-c → 2 H-e + L-Glutamate-c + D-erythro-imidazol-glycerol-phosphate-c + AICAR-c | cytosol | 2.4.2.-, 4.1.3.-, 4.3.2.10 | Malb_609 and Malb_864 | -
rxn02473_c: D-erythro-1-(Imidazol-4-yl)glycerol 3-phosphate hydro-lyase | D-erythro-imidazol-glycerol-phosphate-c → H2O-e + imidazole-acetol-phosphate-c | cytosol | 4.2.1.19 | Malb_405 | -
rxn02835_c: 1-(5-phospho-D-ribosyl)-AMP 1,6-hydrolase | H2O-e + Phosphoribosyl-AMP-c ⇌ phosphoribosylformiminoaicar-phosphate-c | cytosol | 3.5.4.19 | Malb_465 and (Malb_999 or Malb_2789) | -
rxn00376_c: N-Formyl-L-aspartate amidohydrolase | H2O-e + N-Formyl-L-aspartate-c ⇌ L-Aspartate-c + Formate-e | cytosol | 3.5.1.15, 3.5.1.8 | Malb_1289 | -
rxn02853_c: Imidazole acetaldehyde:NAD+ oxidoreductase | H2O-e + NAD-c + Imidazole-acetaldehyde-c → 2 H-e + NADH-c + 4-Imidazoleacetate-c | cytosol | 1.2.1.3 | Malb_3718 | -
rxn02834_c: Phosphoribosyl-ATP pyrophosphohydrolase | H2O-e + Phosphoribosyl-ATP-c → PPi-e + 2 H-e + Phosphoribosyl-AMP-c | cytosol | 3.6.1.31 | Malb_465 and (Malb_2789 or Malb_999) | -
rxn00789_c: 1-(5-Phospho-D-ribosyl)-ATP:pyrophosphate phosphoribosyl-transferase | ATP-c + PRPP-c → PPi-e + H-e + Phosphoribosyl-ATP-c | cytosol | 2.4.2.17 | Malb_3581 or Malb_802 | -

Genes: Malb_3901, Malb_4019, Malb_3581, Malb_802, Malb_574, Malb_3146, Malb_465, Malb_999, Malb_2789, Malb_683, Malb_1289, Malb_609, Malb_864, Malb_3718, Malb_2387, Malb_405, Malb_3819